# Nonribosomal peptide structures - Variovorax sp. PAMC26660
KEGG pathway vaz01054
Organism: Variovorax sp. PAMC26660 (Prokaryotes > Bacteria > Betaproteobacteria > Variovorax)
Derived from the reference map by orthology, which does not show that the pathway is active here.
Only part of this genome's gene assignments is listed here.
Class: Metabolism > Metabolism of terpenoids and polyketides

[Genes]
H7F35_01980: aspartate racemase [K01779; EC 5.1.1.13]
H7F35_04245: aspartate racemase [K01779; EC 5.1.1.13]
H7F35_20815: aspartate racemase [K01779; EC 5.1.1.13]
